# Aminoacyl-tRNA biosynthesis - Neisseria meningitidis M04-240196 (serogroup B)
KEGG pathway nmq00970
Organism: Neisseria meningitidis M04-240196 (serogroup B) (Prokaryotes > Bacteria > Betaproteobacteria > Neisseria)
Derived from the reference map by orthology, which does not show that the pathway is active here.
Class: Genetic Information Processing > Translation

Reactions:
  L-Tyrosine => L-Tyrosyl-tRNA(Tyr). ATP + L-Tyrosine + tRNA(Tyr) <=> AMP + Diphosphate + L-Tyrosyl-tRNA(Tyr) (R02918, EC 6.1.1.1). Catalysed by tyrosyl-tRNA synthetase: tyrS (NMBM04240196_1777).
  L-Alanine => L-Alanyl-tRNA. ATP + L-Alanine + tRNA(Ala) <=> AMP + Diphosphate + L-Alanyl-tRNA (R03038, EC 6.1.1.7). Catalysed by alanyl-tRNA synthetase: alaS (NMBM04240196_0627).
  L-Arginine => L-Arginyl-tRNA(Arg). ATP + L-Arginine + tRNA(Arg) <=> AMP + Diphosphate + L-Arginyl-tRNA(Arg) (R03646, EC 6.1.1.19). Catalysed by arginyl-tRNA synthetase: argS (NMBM04240196_0713).
  L-Asparaginyl-tRNA(Asn) => L-Aspartyl-tRNA(Asn). L-Asparaginyl-tRNA(Asn) + L-Glutamate + Orthophosphate + ADP <=> L-Aspartyl-tRNA(Asn) + L-Glutamine + ATP + H2O (R04212, EC 6.3.5.6). Catalysed by aspartyl-tRNA(Asn)/glutamyl-tRNA(Gln) amidotransferase subunit A: gatA (NMBM04240196_0851); aspartyl-tRNA(Asn)/glutamyl-tRNA(Gln) amidotransferase subunit B: gatB (NMBM04240196_0849); aspartyl-tRNA(Asn)/glutamyl-tRNA(Gln) amidotransferase subunit C: gatC (NMBM04240196_0852).
  L-Cysteine => L-Cysteinyl-tRNA(Cys). ATP + L-Cysteine + tRNA(Cys) <=> AMP + Diphosphate + L-Cysteinyl-tRNA(Cys) (R03650, EC 6.1.1.16). Catalysed by cysteinyl-tRNA synthetase: cysS (NMBM04240196_2026).
  L-Glutamine => Glutaminyl-tRNA. ATP + L-Glutamine + tRNA(Gln) <=> AMP + Diphosphate + Glutaminyl-tRNA (R03652, EC 6.1.1.18). Catalysed by glutaminyl-tRNA synthetase: glnS (NMBM04240196_0669).
  Glutaminyl-tRNA => L-Glutamyl-tRNA(Gln). Glutaminyl-tRNA + L-Glutamate + Orthophosphate + ADP <=> L-Glutamyl-tRNA(Gln) + L-Glutamine + ATP + H2O (R03905, EC 6.3.5.7). Catalysed by aspartyl-tRNA(Asn)/glutamyl-tRNA(Gln) amidotransferase subunit A: gatA; aspartyl-tRNA(Asn)/glutamyl-tRNA(Gln) amidotransferase subunit B: gatB; aspartyl-tRNA(Asn)/glutamyl-tRNA(Gln) amidotransferase subunit C: gatC.
  Glycine => Glycyl-tRNA(Gly). ATP + Glycine + tRNA(Gly) <=> AMP + Diphosphate + Glycyl-tRNA(Gly) (R03654, EC 6.1.1.14). Catalysed by glycyl-tRNA synthetase alpha chain: glyQ (NMBM04240196_1869); glycyl-tRNA synthetase beta chain: glyS (NMBM04240196_1867).
  L-Histidine => L-Histidyl-tRNA(His). ATP + L-Histidine + tRNA(His) <=> AMP + Diphosphate + L-Histidyl-tRNA(His) (R03655, EC 6.1.1.21). Catalysed by histidyl-tRNA synthetase: hisS (NMBM04240196_1318).
  L-Isoleucine => L-Isoleucyl-tRNA(Ile). ATP + L-Isoleucine + tRNA(Ile) <=> AMP + Diphosphate + L-Isoleucyl-tRNA(Ile) (R03656, EC 6.1.1.5). Catalysed by isoleucyl-tRNA synthetase: ileS (NMBM04240196_1775).
  L-Leucine => L-Leucyl-tRNA. ATP + L-Leucine + tRNA(Leu) <=> AMP + Diphosphate + L-Leucyl-tRNA (R03657, EC 6.1.1.4). Catalysed by leucyl-tRNA synthetase: leuS (NMBM04240196_1832).
  L-Lysine => L-Lysyl-tRNA. ATP + L-Lysine + tRNA(Lys) <=> AMP + Diphosphate + L-Lysyl-tRNA (R03658, EC 6.1.1.6). Catalysed by lysyl-tRNA synthetase, class II: lysS (NMBM04240196_0790).
  L-Methionine => L-Methionyl-tRNA. ATP + L-Methionine + tRNA(Met) <=> AMP + Diphosphate + L-Methionyl-tRNA (R03659, EC 6.1.1.10). Catalysed by methionyl-tRNA synthetase: metG (NMBM04240196_0026).
  L-Methionyl-tRNA + 10-Formyltetrahydrofolate <=> Tetrahydrofolate + N-Formylmethionyl-tRNA (R03940, EC 2.1.2.9). Catalysed by methionyl-tRNA formyltransferase: fmt (NMBM04240196_0114).
  L-Phenylalanine => L-Phenylalanyl-tRNA(Phe). ATP + L-Phenylalanine + tRNA(Phe) <=> AMP + Diphosphate + L-Phenylalanyl-tRNA(Phe) (R03660, EC 6.1.1.20). Catalysed by phenylalanyl-tRNA synthetase alpha chain: pheS (NMBM04240196_1441); phenylalanyl-tRNA synthetase beta chain: pheT (NMBM04240196_1437).
  L-Proline => L-Prolyl-tRNA(Pro). ATP + L-Proline + tRNA(Pro) <=> AMP + Diphosphate + L-Prolyl-tRNA(Pro) (R03661, EC 6.1.1.15). Catalysed by prolyl-tRNA synthetase: proS (NMBM04240196_0866).
  L-Serine => L-Seryl-tRNA(Ser). ATP + L-Serine + tRNA(Ser) <=> AMP + Diphosphate + L-Seryl-tRNA(Ser) (R03662, EC 6.1.1.11). Catalysed by seryl-tRNA synthetase: serS (NMBM04240196_0547).
  L-Threonine => L-Threonyl-tRNA(Thr). ATP + L-Threonine + tRNA(Thr) <=> AMP + Diphosphate + L-Threonyl-tRNA(Thr) (R03663, EC 6.1.1.3). Catalysed by threonyl-tRNA synthetase: thrS (NMBM04240196_1446).
  L-Tryptophan => L-Tryptophanyl-tRNA(Trp). ATP + L-Tryptophan + tRNA(Trp) <=> AMP + Diphosphate + L-Tryptophanyl-tRNA(Trp) (R03664, EC 6.1.1.2). Catalysed by tryptophanyl-tRNA synthetase: trpS (NMBM04240196_0738).
  L-Valine => L-Valyl-tRNA(Val). ATP + L-Valine + tRNA(Val) <=> AMP + Diphosphate + L-Valyl-tRNA(Val) (R03665, EC 6.1.1.9). Catalysed by valyl-tRNA synthetase: valS (NMBM04240196_0181).
  L-Aspartate => L-Aspartyl-tRNA(Asp). tRNA(Asp) + L-Aspartate + ATP <=> L-Aspartyl-tRNA(Asp) + Diphosphate + AMP (R05577, EC 6.1.1.12). Catalysed by aspartyl-tRNA synthetase: aspS (NMBM04240196_0473).
  L-Glutamate => L-Glutamyl-tRNA(Glu). tRNA(Glu) + L-Glutamate + ATP <=> L-Glutamyl-tRNA(Glu) + Diphosphate + AMP (R05578, EC 6.1.1.17). Catalysed by glutamyl-tRNA synthetase: gltX (NMBM04240196_0003).
  L-Serine => L-Seryl-tRNA(Sec). ATP + L-Serine + tRNA(Sec) <=> AMP + Diphosphate + L-Seryl-tRNA(Sec) (R08218, EC 6.1.1.11). Catalysed by seryl-tRNA synthetase: serS.

Other genes on the map:
  NMBM04240196_0415: tRNA-Ala [K14218]
  NMBM04240196_0062: tRNA-Ala [K14218]
  NMBM04240196_0306: tRNA-Ala [K14218]
  NMBM04240196_1957: tRNA-Ala [K14218]
  NMBM04240196_0576: tRNA-Ala [K14218]
  NMBM04240196_2018: tRNA-Arg [K14219]
  NMBM04240196_0336: tRNA-Arg [K14219]
  NMBM04240196_0554: tRNA-Arg [K14219]
  NMBM04240196_0764: tRNA-Arg [K14219]
  NMBM04240196_1422: tRNA-Arg [K14219]
  NMBM04240196_0487: tRNA-Asn [K14220]
  NMBM04240196_0690: tRNA-Asn [K14220]
  NMBM04240196_0216: tRNA-Asp [K14221]
  NMBM04240196_0218: tRNA-Asp [K14221]
  NMBM04240196_0639: tRNA-Cys [K14222]
  NMBM04240196_1287: tRNA-Gln [K14223]
  NMBM04240196_1288: tRNA-Gln [K14223]
  NMBM04240196_1289: tRNA-Gln [K14223]
  NMBM04240196_0609: tRNA-Glu [K14224]
  NMBM04240196_0763: tRNA-Glu [K14224]
  NMBM04240196_1421: tRNA-Glu [K14224]
  NMBM04240196_0635: tRNA-Gly [K14225]
  NMBM04240196_0638: tRNA-Gly [K14225]
  NMBM04240196_0636: tRNA-Gly [K14225]
  NMBM04240196_0637: tRNA-Gly [K14225]
  NMBM04240196_0128: tRNA-Gly [K14225]
  NMBM04240196_2017: tRNA-His [K14226]
  NMBM04240196_0061: tRNA-Ile [K14227]
  NMBM04240196_0305: tRNA-Ile [K14227]
  NMBM04240196_1958: tRNA-Ile [K14227]
  NMBM04240196_0575: tRNA-Ile [K14227]
  NMBM04240196_0950: tRNA-Leu [K14228]
  NMBM04240196_1001: tRNA-Leu [K14228]
  NMBM04240196_1002: tRNA-Leu [K14228]
  NMBM04240196_1826: tRNA-Leu [K14228]
  NMBM04240196_0640: tRNA-Leu [K14228]
  NMBM04240196_0651: tRNA-Leu [K14228]
  NMBM04240196_0012: tRNA-Lys [K14229]
  NMBM04240196_1786: tRNA-Lys [K14229]
  NMBM04240196_0531: tRNA-Met [K14230]
  NMBM04240196_0416: tRNA-Met [K14230]
  NMBM04240196_1983: tRNA-Met [K14230]
  NMBM04240196_0364: tRNA-Phe [K14231]
  NMBM04240196_1636: tRNA-Pro [K14232]
  NMBM04240196_2019: tRNA-Pro [K14232]
  NMBM04240196_1524: tRNA-Pro [K14232]
  NMBM04240196_1003: tRNA-Ser [K14233]
  NMBM04240196_1266: tRNA-Ser [K14233]
  NMBM04240196_1265: tRNA-Ser [K14233]
  NMBM04240196_1490: tRNA-Ser [K14233]
  NMBM04240196_1295: tRNA-Thr [K14234]
  NMBM04240196_1296: tRNA-Thr [K14234]
  NMBM04240196_0129: tRNA-Thr [K14234]
  NMBM04240196_0196: tRNA-Thr [K14234]
  NMBM04240196_0131: tRNA-Trp [K14235]
  NMBM04240196_0127: tRNA-Tyr [K14236]
  NMBM04240196_1447: tRNA-Val [K14237]
  NMBM04240196_0215: tRNA-Val [K14237]
  NMBM04240196_0217: tRNA-Val [K14237]
